A KEGG organism pathway
Organism: Pseudonocardia sp. DSM 110487 (Prokaryotes > Bacteria > Actinomycetota > Pseudonocardia)
Derived from the reference map by orthology, which does not show that the pathway is active here.
Only part of this genome's gene assignments is listed here. (part 2 of 10)

Reaction sequence 9
9. L-Homocysteine <=> L-Methionine. 5-Methyltetrahydrofolate + L-Homocysteine <=> Tetrahydrofolate + L-Methionine (R00946, EC 2.1.1.13). Catalysed by 5-methyltetrahydrofolate--homocysteine methyltransferase: metH (K1T35_24340), K1T35_26950, metH (K1T35_27700). Alternatively: 5-Methyltetrahydropteroyltri-L-glutamate + L-Homocysteine <=> Tetrahydropteroyltri-L-glutamate + L-Methionine (R04405, EC 2.1.1.14). Catalysed by 5-methyltetrahydropteroyltriglutamate--homocysteine methyltransferase: K1T35_06020, K1T35_27755.

Reaction sequence 10
1. Oxaloacetate <=> Phosphoenolpyruvate. GTP + Oxaloacetate <=> GDP + Phosphoenolpyruvate + CO2 (R00431, EC 4.1.1.32). Catalysed by phosphoenolpyruvate carboxykinase (GTP): K1T35_46970. Alternatively: ITP + Oxaloacetate <=> IDP + Phosphoenolpyruvate + CO2 (R00726, EC 4.1.1.32). Catalysed by phosphoenolpyruvate carboxykinase (GTP): K1T35_46970.
2. Phosphoenolpyruvate <=> 2-Phospho-D-glycerate. Reaction R00658 (eno), as in step 9 of reaction sequence 6.
3. 2-Phospho-D-glycerate <=> 3-Phospho-D-glycerate. Reaction R01518 (K1T35_44450), as in step 8 of reaction sequence 6.
4. 3-Phospho-D-glycerate <=> 3-Phospho-D-glyceroyl phosphate. Reaction R01512 (K1T35_22860), as in step 7 of reaction sequence 6.
5. 3-Phospho-D-glyceroyl phosphate <=> D-Glyceraldehyde 3-phosphate. Reaction R01061 (gap), as in step 6 of reaction sequence 6.
6. D-Glyceraldehyde 3-phosphate <=> Glycerone phosphate. Reaction R01015 (tpiA), as in step 5 of reaction sequence 6.
7. Glycerone phosphate + D-Glyceraldehyde 3-phosphate <=> D-Fructose 1,6-bisphosphate. Reaction R01068 (K1T35_36400, fbaA), as in step 4 of reaction sequence 6.
8. D-Fructose 1,6-bisphosphate <=> D-Fructose 6-phosphate. D-Fructose 1,6-bisphosphate + H2O <=> D-Fructose 6-phosphate + Orthophosphate (R00762, EC 3.1.3.11). Catalysed by fructose-1,6-bisphosphatase II: glpX (K1T35_05035).

Reaction sequence 11
1. D-Glyceraldehyde 3-phosphate + Pyruvate <=> 1-Deoxy-D-xylulose 5-phosphate. Pyruvate + D-Glyceraldehyde 3-phosphate <=> 1-Deoxy-D-xylulose 5-phosphate + CO2 (R05636, EC 2.2.1.7). Catalysed by 1-deoxy-D-xylulose-5-phosphate synthase: dxs (K1T35_33455).
2. 1-Deoxy-D-xylulose 5-phosphate <=> 2-C-Methyl-D-erythritol 4-phosphate. 2-C-Methyl-D-erythritol 4-phosphate + NADP+ <=> 1-Deoxy-D-xylulose 5-phosphate + NADPH + H+ (R05688, EC 1.1.1.267). Catalysed by 1-deoxy-D-xylulose-5-phosphate reductoisomerase: dxr (K1T35_32475).
3. 2-C-Methyl-D-erythritol 4-phosphate <=> 4-(Cytidine 5'-diphospho)-2-C-methyl-D-erythritol. 2-C-Methyl-D-erythritol 4-phosphate + CTP <=> 4-(Cytidine 5'-diphospho)-2-C-methyl-D-erythritol + Diphosphate (R05633, EC 2.7.7.60). Catalysed by 2-C-methyl-D-erythritol 4-phosphate cytidylyltransferase: K1T35_38360, K1T35_45450, K1T35_46750.
4. 4-(Cytidine 5'-diphospho)-2-C-methyl-D-erythritol <=> 2-Phospho-4-(cytidine 5'-diphospho)-2-C-methyl-D-erythritol. 4-(Cytidine 5'-diphospho)-2-C-methyl-D-erythritol + ATP <=> 2-Phospho-4-(cytidine 5'-diphospho)-2-C-methyl-D-erythritol + ADP (R05634, EC 2.7.1.148). Catalysed by 4-diphosphocytidyl-2-C-methyl-D-erythritol kinase: K1T35_04455.
5. 2-Phospho-4-(cytidine 5'-diphospho)-2-C-methyl-D-erythritol <=> 2-C-Methyl-D-erythritol 2,4-cyclodiphosphate. 2-Phospho-4-(cytidine 5'-diphospho)-2-C-methyl-D-erythritol <=> 2-C-Methyl-D-erythritol 2,4-cyclodiphosphate + CMP (R05637, EC 4.6.1.12). Catalysed by 2-C-methyl-D-erythritol 2,4-cyclodiphosphate synthase: ispF (K1T35_45445).
6. 2-C-Methyl-D-erythritol 2,4-cyclodiphosphate <=> 1-Hydroxy-2-methyl-2-butenyl 4-diphosphate. 2-C-Methyl-D-erythritol 2,4-cyclodiphosphate + 2 Reduced ferredoxin <=> 1-Hydroxy-2-methyl-2-butenyl 4-diphosphate + H2O + 2 Oxidized ferredoxin (R08689, EC 1.17.7.1). Catalysed by (E)-4-hydroxy-3-methylbut-2-enyl-diphosphate synthase: ispG (K1T35_32350). Alternatively: 1-Hydroxy-2-methyl-2-butenyl 4-diphosphate + H2O + Oxidized flavodoxin <=> 2-C-Methyl-D-erythritol 2,4-cyclodiphosphate + Reduced flavodoxin (R10859, EC 1.17.7.3). Catalysed by (E)-4-hydroxy-3-methylbut-2-enyl-diphosphate synthase: ispG.
7. 1-Hydroxy-2-methyl-2-butenyl 4-diphosphate <=> Isopentenyl diphosphate. 1-Hydroxy-2-methyl-2-butenyl 4-diphosphate + 2 Reduced ferredoxin + 2 H+ <=> Isopentenyl diphosphate + 2 Oxidized ferredoxin + H2O (R05884, EC 1.17.7.4). Catalysed by 4-hydroxy-3-methylbut-2-en-1-yl diphosphate reductase: K1T35_05080, ispH (K1T35_39380).
8. Isopentenyl diphosphate <=> Dimethylallyl diphosphate (R01123, EC 5.3.3.2). Catalysed by isopentenyl-diphosphate Delta-isomerase: idi (K1T35_14675).

Reaction sequence 12
1. L-Glutamyl-tRNA(Glu) <=> (S)-4-Amino-5-oxopentanoate. L-Glutamyl-tRNA(Glu) + NADPH + H+ <=> (S)-4-Amino-5-oxopentanoate + tRNA(Glu) + NADP+ (R04109, EC 1.2.1.70). Catalysed by glutamyl-tRNA reductase: K1T35_44350.
2. (S)-4-Amino-5-oxopentanoate <=> 5-Aminolevulinate. 5-Aminolevulinate <=> (S)-4-Amino-5-oxopentanoate (R02272, EC 5.4.3.8). Catalysed by glutamate-1-semialdehyde 2,1-aminomutase: K1T35_06795, K1T35_28110, K1T35_39685, K1T35_39715, hemL (K1T35_44320).
3. 5-Aminolevulinate <=> Porphobilinogen. 2 5-Aminolevulinate <=> Porphobilinogen + 2 H2O (R00036, EC 4.2.1.24). Catalysed by porphobilinogen synthase: hemB (K1T35_44335).
4. Porphobilinogen <=> Hydroxymethylbilane. 4 Porphobilinogen + H2O <=> Hydroxymethylbilane + 4 Ammonia (R00084, EC 2.5.1.61). Catalysed by hydroxymethylbilane synthase: hemC (K1T35_44345).
5. Hydroxymethylbilane <=> Uroporphyrinogen III. Hydroxymethylbilane <=> Uroporphyrinogen III + H2O (R03165, EC 4.2.1.75). Catalysed by uroporphyrinogen-III synthase: K1T35_05900; uroporphyrinogen III methyltransferase / synthase: K1T35_44340.
6. Uroporphyrinogen III <=> Coproporphyrinogen III. Uroporphyrinogen III <=> Coproporphyrinogen III + 4 CO2 (R03197, EC 4.1.1.37). Catalysed by uroporphyrinogen decarboxylase: hemE (K1T35_33425).
7. Coproporphyrinogen III <=> Coproporphyrin III. Coproporphyrinogen III + 3 Oxygen <=> Coproporphyrin III + 3 Hydrogen peroxide (R04178, EC 1.3.3.15). Catalysed by protoporphyrinogen/coproporphyrinogen III oxidase: hemG (K1T35_33420).
8. Coproporphyrin III <=> Fe-coproporphyrin III. Fe-coproporphyrin III + 2 H+ <=> Coproporphyrin III + Fe2+ (R11329, EC 4.99.1.9). Catalysed by protoporphyrin/coproporphyrin ferrochelatase: K1T35_23440.
9. Fe-coproporphyrin III <=> Heme. Fe-coproporphyrin III + 2 Hydrogen peroxide <=> Heme + 2 CO2 + 4 H2O (R11522, EC 1.3.98.5). Catalysed by hydrogen peroxide-dependent heme synthase: K1T35_33395.

Reaction sequence 13
1. ADP <=> dADP. dADP + Thioredoxin disulfide + H2O <=> Thioredoxin + ADP (R02017, EC 1.17.4.1). Catalysed by ribonucleoside-diphosphate reductase alpha chain: K1T35_31365; ribonucleoside-diphosphate reductase beta chain: K1T35_43475.
2. dADP <=> dATP. ATP + dADP <=> ADP + dATP (R01137, EC 2.7.4.6). Catalysed by nucleoside-diphosphate kinase: ndk (K1T35_10190).
3. New starting compound: GDP <=> dGDP. dGDP + Thioredoxin disulfide + H2O <=> GDP + Thioredoxin (R02019, EC 1.17.4.1). Catalysed by ribonucleoside-diphosphate reductase alpha chain: K1T35_31365; ribonucleoside-diphosphate reductase beta chain: K1T35_43475.
4. dGDP <=> dGTP. ATP + dGDP <=> ADP + dGTP (R01857, EC 2.7.4.6). Catalysed by nucleoside-diphosphate kinase: ndk.
5. New starting compound: CDP <=> dCDP. dCDP + Thioredoxin disulfide + H2O <=> Thioredoxin + CDP (R02024, EC 1.17.4.1). Catalysed by ribonucleoside-diphosphate reductase alpha chain: K1T35_31365; ribonucleoside-diphosphate reductase beta chain: K1T35_43475.
6. dCDP <=> dCTP. ATP + dCDP <=> ADP + dCTP (R02326, EC 2.7.4.6). Catalysed by nucleoside-diphosphate kinase: ndk.
7. New starting compound: UDP <=> dUDP. dUDP + Thioredoxin disulfide + H2O <=> Thioredoxin + UDP (R02018, EC 1.17.4.1). Catalysed by ribonucleoside-diphosphate reductase alpha chain: K1T35_31365; ribonucleoside-diphosphate reductase beta chain: K1T35_43475.
8. dUDP <=> dUTP. ATP + dUDP <=> ADP + dUTP (R02331, EC 2.7.4.6). Catalysed by nucleoside-diphosphate kinase: ndk.

Reaction sequence 14
1. L-Glutamyl-tRNA(Glu) <=> (S)-4-Amino-5-oxopentanoate. Reaction R04109 (K1T35_44350), as in step 1 of reaction sequence 12.
2. (S)-4-Amino-5-oxopentanoate <=> 5-Aminolevulinate. Reaction R02272 (K1T35_06795, K1T35_28110, K1T35_39685, K1T35_39715, hemL), as in step 2 of reaction sequence 12.
3. 5-Aminolevulinate <=> Porphobilinogen. Reaction R00036 (hemB), as in step 3 of reaction sequence 12.
4. Porphobilinogen <=> Hydroxymethylbilane. Reaction R00084 (hemC), as in step 4 of reaction sequence 12.
5. Hydroxymethylbilane <=> Uroporphyrinogen III. Reaction R03165 (K1T35_05900, K1T35_44340), as in step 5 of reaction sequence 12.
6. Uroporphyrinogen III <=> Precorrin 2. 2 S-Adenosyl-L-methionine + Uroporphyrinogen III <=> 2 S-Adenosyl-L-homocysteine + Precorrin 2 (R03194, EC 2.1.1.107). Catalysed by uroporphyrin-III C-methyltransferase / precorrin-2 dehydrogenase / sirohydrochlorin ferrochelatase: cobA (K1T35_30945); uroporphyrinogen III methyltransferase / synthase: K1T35_44340.
7. Precorrin 2 <=> Sirohydrochlorin. Precorrin 2 + NAD+ <=> Sirohydrochlorin + NADH + H+ (R03947, EC 1.3.1.76). Catalysed by uroporphyrin-III C-methyltransferase / precorrin-2 dehydrogenase / sirohydrochlorin ferrochelatase: cobA.
8. Sirohydrochlorin <=> Siroheme. Siroheme + 2 H+ <=> Fe2+ + Sirohydrochlorin (R02864, EC 4.99.1.4). Catalysed by uroporphyrin-III C-methyltransferase / precorrin-2 dehydrogenase / sirohydrochlorin ferrochelatase: cobA.

Reaction sequence 15
1. Phosphoenolpyruvate + D-Erythrose 4-phosphate <=> 2-Dehydro-3-deoxy-D-arabino-heptonate 7-phosphate. Phosphoenolpyruvate + D-Erythrose 4-phosphate + H2O <=> 2-Dehydro-3-deoxy-D-arabino-heptonate 7-phosphate + Orthophosphate (R01826, EC 2.5.1.54). Catalysed by 3-deoxy-7-phosphoheptulonate synthase: K1T35_05250, K1T35_30415.
2. 2-Dehydro-3-deoxy-D-arabino-heptonate 7-phosphate <=> 3-Dehydroquinate. 2-Dehydro-3-deoxy-D-arabino-heptonate 7-phosphate <=> 3-Dehydroquinate + Orthophosphate (R03083, EC 4.2.3.4). Catalysed by 3-dehydroquinate synthase: aroB (K1T35_22600).
3. 3-Dehydroquinate <=> 3-Dehydroshikimate. 3-Dehydroquinate <=> 3-Dehydroshikimate + H2O (R03084, EC 4.2.1.10). Catalysed by 3-dehydroquinate dehydratase II: aroQ (K1T35_22605), K1T35_36255.
4. 3-Dehydroshikimate <=> Shikimate. Shikimate + NADP+ <=> 3-Dehydroshikimate + NADPH + H+ (R02413, EC 1.1.1.25). Catalysed by shikimate dehydrogenase: K1T35_23145.
5. Shikimate <=> Shikimate 3-phosphate. ATP + Shikimate <=> ADP + Shikimate 3-phosphate (R02412, EC 2.7.1.71). Catalysed by shikimate kinase: K1T35_22595.
6. Shikimate 3-phosphate <=> 5-O-(1-Carboxyvinyl)-3-phosphoshikimate. Phosphoenolpyruvate + Shikimate 3-phosphate <=> Orthophosphate + 5-O-(1-Carboxyvinyl)-3-phosphoshikimate (R03460, EC 2.5.1.19). Catalysed by 3-phosphoshikimate 1-carboxyvinyltransferase: aroA (K1T35_41710).
7. 5-O-(1-Carboxyvinyl)-3-phosphoshikimate <=> Chorismate. 5-O-(1-Carboxyvinyl)-3-phosphoshikimate <=> Chorismate + Orthophosphate (R01714, EC 4.2.3.5). Catalysed by chorismate synthase: aroC (K1T35_22585).

Reaction sequence 16
1. Oxaloacetate + Acetyl-CoA <=> Citrate. Citrate + CoA <=> Acetyl-CoA + H2O + Oxaloacetate (R00351, EC 2.3.3.1, 2.3.3.3). Catalysed by citrate synthase: K1T35_03455, K1T35_03470, K1T35_27780, K1T35_32905; citrate (Re)-synthase: K1T35_32910.
2. Citrate <=> Isocitrate. Citrate <=> cis-Aconitate + H2O (R01325, EC 4.2.1.3). Catalysed by aconitate hydratase A / 2-methylisocitrate dehydratase: K1T35_23325, K1T35_41460. Then: Isocitrate <=> cis-Aconitate + H2O (R01900, EC 4.2.1.3). Catalysed by aconitate hydratase A / 2-methylisocitrate dehydratase: K1T35_23325, K1T35_41460. Alternatively: Citrate <=> Isocitrate (R01324, EC 4.2.1.3). Catalysed by aconitate hydratase A / 2-methylisocitrate dehydratase: K1T35_23325, K1T35_41460.
3. Isocitrate <=> 2-Oxoglutarate. Isocitrate + NADP+ <=> Oxalosuccinate + NADPH + H+ (R01899, EC 1.1.1.42). Catalysed by isocitrate dehydrogenase: K1T35_42625. Then: Oxalosuccinate <=> 2-Oxoglutarate + CO2 (R00268, EC 1.1.1.42). Catalysed by isocitrate dehydrogenase: K1T35_42625. Alternatively: Isocitrate + NADP+ <=> 2-Oxoglutarate + CO2 + NADPH + H+ (R00267, EC 1.1.1.42). Catalysed by isocitrate dehydrogenase: K1T35_42625.

Reaction sequence 17 (genes listed for only part of it)
1. trans-Cinnamate <=> cis-3-(3-Carboxyethenyl)-3,5-cyclohexadiene-1,2-diol. trans-Cinnamate + Oxygen + NADH + H+ <=> cis-3-(3-Carboxyethenyl)-3,5-cyclohexadiene-1,2-diol + NAD+ (R06783, EC 1.14.12.19). Catalysed by 3-phenylpropionate/trans-cinnamate dioxygenase ferredoxin reductase component: K1T35_07105, K1T35_18845, K1T35_26255, K1T35_28375, K1T35_34400, K1T35_38750.
2. cis-3-(3-Carboxyethenyl)-3,5-cyclohexadiene-1,2-diol <=> trans-2,3-Dihydroxycinnamate. Reaction R06785.
3. From the substrate of step 1: trans-Cinnamate <=> trans-3-Hydroxycinnamate. Reaction R06781.
4. trans-3-Hydroxycinnamate <=> trans-2,3-Dihydroxycinnamate. trans-3-Hydroxycinnamate + Oxygen + NADH + H+ <=> trans-2,3-Dihydroxycinnamate + H2O + NAD+ (R06787, EC 1.14.13.127). Catalysed by 3-(3-hydroxy-phenyl)propionate hydroxylase: K1T35_06750, K1T35_12725, K1T35_19735, K1T35_20730.
5. trans-2,3-Dihydroxycinnamate <=> 2-Hydroxy-6-ketononatrienedioate. trans-2,3-Dihydroxycinnamate + Oxygen <=> 2-Hydroxy-6-ketononatrienedioate (R06788, EC 1.13.11.16). Catalysed by 2,3-dihydroxyphenylpropionate 1,2-dioxygenase: K1T35_10815.
6. 2-Hydroxy-6-ketononatrienedioate <=> 2-Hydroxy-2,4-pentadienoate. 2-Hydroxy-6-ketononatrienedioate + H2O <=> 2-Hydroxy-2,4-pentadienoate + Fumarate (R06789, EC 3.7.1.14). Catalysed by 2-hydroxy-6-oxonona-2,4-dienedioate hydrolase: K1T35_10830.
7. 2-Hydroxy-2,4-pentadienoate <=> 4-Hydroxy-2-oxopentanoate. 2-Hydroxy-2,4-pentadienoate + H2O <=> 4-Hydroxy-2-oxopentanoate (R02601, EC 4.2.1.80). Catalysed by 2-keto-4-pentenoate hydratase: K1T35_10875.
8. 4-Hydroxy-2-oxopentanoate <=> Acetaldehyde. Acetaldehyde + Pyruvate <=> 4-Hydroxy-2-oxopentanoate (R00750, EC 4.1.3.39). Catalysed by 4-hydroxy 2-oxovalerate aldolase: dmpG (K1T35_10885).
9. Acetaldehyde <=> Acetyl-CoA. Acetaldehyde + CoA + NAD+ <=> Acetyl-CoA + NADH + H+ (R00228, EC 1.2.1.10). Catalysed by acetaldehyde dehydrogenase: K1T35_10880.

Reaction sequence 18
1. UDP <=> dUDP. Reaction R02018 (K1T35_31365, K1T35_43475), as in step 7 of reaction sequence 13.
2. dUDP <=> dUTP. Reaction R02331 (ndk), as in step 8 of reaction sequence 13.
3. dUTP <=> dUMP. dUTP + H2O <=> dUMP + Diphosphate (R02100, EC 3.6.1.23). Catalysed by dUTP diphosphatase: dut (K1T35_15640).
4. dUMP <=> dTMP. dUMP + 5,10-Methylenetetrahydrofolate <=> Dihydrofolate + dTMP (R02101, EC 2.1.1.45). Catalysed by thymidylate synthase: K1T35_33095. Alternatively: 5,10-Methylenetetrahydrofolate + dUMP + NADPH + H+ <=> Tetrahydrofolate + dTMP + NADP+ (R06613, EC 2.1.1.148). Catalysed by thymidylate synthase (FAD): thyX (K1T35_31925).
5. dTMP <=> dTDP. ATP + dTMP <=> ADP + dTDP (R02094, EC 2.7.4.9). Catalysed by dTMP kinase: K1T35_41805, K1T35_46225.
6. dTDP <=> dTTP. ATP + dTDP <=> ADP + dTTP (R02093, EC 2.7.4.6). Catalysed by nucleoside-diphosphate kinase: ndk.

Reaction sequence 19
1. D-Fructose 6-phosphate <=> D-Glucosamine 6-phosphate. L-Glutamine + D-Fructose 6-phosphate <=> L-Glutamate + D-Glucosamine 6-phosphate (R00768, EC 2.6.1.16). Catalysed by glutamine---fructose-6-phosphate transaminase (isomerizing): K1T35_24395, glmS (K1T35_41350).
2. D-Glucosamine 6-phosphate <=> alpha-D-Glucosamine 1-phosphate. alpha-D-Glucosamine 1-phosphate <=> D-Glucosamine 6-phosphate (R02060, EC 5.4.2.10). Catalysed by phosphoglucosamine mutase: glmM (K1T35_42995).
3. alpha-D-Glucosamine 1-phosphate <=> N-Acetyl-alpha-D-glucosamine 1-phosphate. Acetyl-CoA + alpha-D-Glucosamine 1-phosphate <=> CoA + N-Acetyl-alpha-D-glucosamine 1-phosphate (R05332, EC 2.3.1.157). Catalysed by bifunctional UDP-N-acetylglucosamine pyrophosphorylase / glucosamine-1-phosphate N-acetyltransferase: glmU (K1T35_04545).
4. N-Acetyl-alpha-D-glucosamine 1-phosphate <=> UDP-N-acetyl-alpha-D-glucosamine. UTP + N-Acetyl-alpha-D-glucosamine 1-phosphate <=> Diphosphate + UDP-N-acetyl-alpha-D-glucosamine (R00416, EC 2.7.7.23). Catalysed by bifunctional UDP-N-acetylglucosamine pyrophosphorylase / glucosamine-1-phosphate N-acetyltransferase: glmU.
5. UDP-N-acetyl-alpha-D-glucosamine <=> UDP-N-acetyl-3-(1-carboxyvinyl)-D-glucosamine. Phosphoenolpyruvate + UDP-N-acetyl-alpha-D-glucosamine <=> UDP-N-acetyl-3-(1-carboxyvinyl)-D-glucosamine + Orthophosphate (R00660, EC 2.5.1.7). Catalysed by UDP-N-acetylglucosamine 1-carboxyvinyltransferase: murA (K1T35_40775).
6. UDP-N-acetyl-3-(1-carboxyvinyl)-D-glucosamine <=> UDP-N-acetylmuramate. UDP-N-acetylmuramate + NAD+ <=> UDP-N-acetyl-3-(1-carboxyvinyl)-D-glucosamine + NADH + H+ (R03191, EC 1.3.1.98). Catalysed by UDP-N-acetylmuramate dehydrogenase: K1T35_03305. Alternatively: UDP-N-acetylmuramate + NADP+ <=> UDP-N-acetyl-3-(1-carboxyvinyl)-D-glucosamine + NADPH + H+ (R03192, EC 1.3.1.98). Catalysed by UDP-N-acetylmuramate dehydrogenase: K1T35_03305.

Reaction sequence 20
1. 2-Oxoglutarate + Enzyme N6-(lipoyl)lysine => [Dihydrolipoyllysine-residue succinyltransferase] S-succinyldihydrolipoyllysine. 2-Oxoglutarate + Thiamin diphosphate <=> 3-Carboxy-1-hydroxypropyl-ThPP + CO2 (R00621, EC 1.2.4.2). Catalysed by multifunctional 2-oxoglutarate metabolism enzyme: K1T35_41415. Then: 3-Carboxy-1-hydroxypropyl-ThPP + Enzyme N6-(lipoyl)lysine <=> [Dihydrolipoyllysine-residue succinyltransferase] S-succinyldihydrolipoyllysine + Thiamin diphosphate (R03316, EC 1.2.4.2). Catalysed by multifunctional 2-oxoglutarate metabolism enzyme: K1T35_41415. Alternatively: 2-Oxoglutarate + Enzyme N6-(lipoyl)lysine <=> [Dihydrolipoyllysine-residue succinyltransferase] S-succinyldihydrolipoyllysine + CO2 (R01700, EC 1.2.4.2). Catalysed by multifunctional 2-oxoglutarate metabolism enzyme: K1T35_41415.
2. [Dihydrolipoyllysine-residue succinyltransferase] S-succinyldihydrolipoyllysine => Succinyl-CoA + Enzyme N6-(dihydrolipoyl)lysine. Succinyl-CoA + Enzyme N6-(dihydrolipoyl)lysine <=> CoA + [Dihydrolipoyllysine-residue succinyltransferase] S-succinyldihydrolipoyllysine (R02570, EC 2.3.1.61). Catalysed by multifunctional 2-oxoglutarate metabolism enzyme: K1T35_41415.
3. Enzyme N6-(dihydrolipoyl)lysine <=> Enzyme N6-(lipoyl)lysine. Enzyme N6-(dihydrolipoyl)lysine + NAD+ <=> Enzyme N6-(lipoyl)lysine + NADH + H+ (R07618, EC 1.8.1.4). Catalysed by dihydrolipoyl dehydrogenase: lpdA (K1T35_17835), lpdA (K1T35_24235), lpdA (K1T35_29380).
  Alternative to steps 1-2: 2-Oxoglutarate <=> Succinyl-CoA. 2 Reduced ferredoxin + Succinyl-CoA + CO2 + 2 H+ <=> 2 Oxidized ferredoxin + 2-Oxoglutarate + CoA (R01197, EC 1.2.7.11, 1.2.7.3). Catalysed by 2-oxoglutarate/2-oxoacid ferredoxin oxidoreductase subunit alpha: K1T35_19650, K1T35_43915; 2-oxoglutarate/2-oxoacid ferredoxin oxidoreductase subunit beta: K1T35_19655, K1T35_43920; 2-oxoglutarate ferredoxin oxidoreductase subunit delta: K1T35_19665; 2-oxoglutarate ferredoxin oxidoreductase subunit gamma: K1T35_19645.
4. Succinyl-CoA <=> Succinate. ATP + Succinate + CoA <=> ADP + Orthophosphate + Succinyl-CoA (R00405, EC 6.2.1.5). Catalysed by succinyl-CoA synthetase alpha subunit: sucD (K1T35_02115), sucD (K1T35_42790); succinyl-CoA synthetase beta subunit: sucC (K1T35_02120), sucC (K1T35_42795).
5. Succinate <=> Fumarate. Quinone + Succinate <=> Hydroquinone + Fumarate (R02164, EC 1.3.5.1). Catalysed by succinate dehydrogenase flavoprotein subunit: K1T35_31530, K1T35_31560, K1T35_37715; succinate dehydrogenase iron-sulfur subunit: K1T35_31525, K1T35_31555; succinate dehydrogenase flavoprotein subunit: frdA (K1T35_43860); succinate dehydrogenase iron-sulfur subunit: sdhB (K1T35_43865).
6. Fumarate <=> (S)-Malate. (S)-Malate <=> Fumarate + H2O (R01082, EC 4.2.1.2). Catalysed by fumarate hydratase, class I: K1T35_33755; fumarate hydratase, class II: K1T35_05030, K1T35_17060.
7. (S)-Malate <=> Oxaloacetate. (S)-Malate + NAD+ <=> Oxaloacetate + NADH + H+ (R00342, EC 1.1.1.37). Catalysed by malate dehydrogenase: K1T35_33640.

Reaction sequence 21 (genes listed for only part of it)
1. Geranylgeranyl diphosphate <=> Prephytoene diphosphate. 2 Geranylgeranyl diphosphate <=> Diphosphate + Prephytoene diphosphate (R02065, EC 2.5.1.32). Catalysed by 15-cis-phytoene synthase: K1T35_30400.
2. Prephytoene diphosphate <=> 15-cis-Phytoene. Prephytoene diphosphate <=> Diphosphate + 15-cis-Phytoene (R04218, EC 2.5.1.32). Catalysed by 15-cis-phytoene synthase: K1T35_30400.
3. 15-cis-Phytoene <=> 15,9'-dicis-Phytofluene. Reaction R09653.
4. 15,9'-dicis-Phytofluene <=> 9,15,9'-tricis-zeta-Carotene. Reaction R09654.
5. 9,15,9'-tricis-zeta-Carotene <=> 9,9'-dicis-zeta-Carotene. Reaction R09655.
6. 9,9'-dicis-zeta-Carotene <=> 7,9,9'-tricis-Neurosporene. Reaction R09656.
7. 7,9,9'-tricis-Neurosporene <=> 7,9,7',9'-tetracis-Lycopene. Reaction R09658.
8. 7,9,7',9'-tetracis-Lycopene <=> Lycopene. Reaction R07512.
9. From the product of step 2: 15-cis-Phytoene <=> all-trans-Phytofluene. 15-cis-Phytoene + Acceptor <=> all-trans-Phytofluene + Reduced acceptor (R09692, EC 1.3.99.28, 1.3.99.29, 1.3.99.31). Catalysed by phytoene desaturase: crtI (K1T35_30390).
10. all-trans-Phytofluene <=> all-trans-zeta-Carotene. all-trans-Phytofluene + Acceptor <=> all-trans-zeta-Carotene + Reduced acceptor (R04787, EC 1.3.99.28, 1.3.99.29, 1.3.99.31). Catalysed by phytoene desaturase: crtI.
11. all-trans-zeta-Carotene <=> all-trans-Neurosporene. all-trans-zeta-Carotene + Reduced acceptor + Oxygen <=> all-trans-Neurosporene + 2 H2O + Acceptor (R04798, EC 1.3.99.26, 1.3.99.28, 1.3.99.31). Catalysed by phytoene desaturase: crtI.
12. all-trans-Neurosporene <=> Lycopene. all-trans-Neurosporene + Reduced acceptor + Oxygen <=> Lycopene + Acceptor + 2 H2O (R04800, EC 1.3.99.26, 1.3.99.31). Catalysed by phytoene desaturase: crtI.

Reaction sequence 22
1. Xanthine <=> Urate. Xanthine + NAD+ + H2O <=> Urate + NADH + H+ (R02103, EC 1.17.1.4). Catalysed by xanthine dehydrogenase YagR molybdenum-binding subunit: K1T35_03805, K1T35_11000, K1T35_15065, K1T35_16915, K1T35_17620, K1T35_18555, K1T35_36570; xanthine dehydrogenase YagS FAD-binding subunit: K1T35_03800, K1T35_10995, K1T35_15070, K1T35_16920, K1T35_17625, K1T35_18545, K1T35_36565.
2. Urate <=> 5-Hydroxyisourate. Urate + Oxygen + H2O <=> 5-Hydroxyisourate + Hydrogen peroxide (R02106, EC 1.7.3.3). Catalysed by urate oxidase: pucL (K1T35_26560).
3. 5-Hydroxyisourate <=> 5-Hydroxy-2-oxo-4-ureido-2,5-dihydro-1H-imidazole-5-carboxylate. 5-Hydroxyisourate + H2O <=> 5-Hydroxy-2-oxo-4-ureido-2,5-dihydro-1H-imidazole-5-carboxylate (R06601, EC 3.5.2.17). Catalysed by 5-hydroxyisourate hydrolase: uraH (K1T35_26565).
4. 5-Hydroxy-2-oxo-4-ureido-2,5-dihydro-1H-imidazole-5-carboxylate <=> (S)-Allantoin. 5-Hydroxy-2-oxo-4-ureido-2,5-dihydro-1H-imidazole-5-carboxylate <=> (S)-Allantoin + CO2 (R06604, EC 4.1.1.97). Catalysed by 2-oxo-4-hydroxy-4-carboxy-5-ureidoimidazoline decarboxylase: uraD (K1T35_26570).
5. (S)-Allantoin <=> Allantoate. (S)-Allantoin + H2O <=> Allantoate (R02425, EC 3.5.2.5). Catalysed by allantoinase: allB (K1T35_26480).
6. Allantoate <=> Urea. Allantoate + H2O <=> (S)-Ureidoglycolate + Urea (R02422, EC 3.5.3.4). Catalysed by allantoicase: alc (K1T35_26475).

Reaction sequence 23
1. Betaine <=> N,N-Dimethylglycine. Betaine + NADH + H+ + Oxygen <=> N,N-Dimethylglycine + NAD+ + Formaldehyde + H2O (R13016, EC 1.14.13.251). Catalysed by glycine betaine monooxygenase A: K1T35_35610; glycine betaine monooxygenase B: K1T35_35615.
2. N,N-Dimethylglycine <=> Sarcosine. N,N-Dimethylglycine + Tetrahydrofolate + Oxygen <=> Sarcosine + 5,10-Methylenetetrahydrofolate + Hydrogen peroxide (R01564, EC 1.5.3.10). Catalysed by dimethylglycine oxidase: K1T35_07060, K1T35_26930.
3. Sarcosine <=> Glycine. Sarcosine + H2O + Oxygen <=> Glycine + Formaldehyde + Hydrogen peroxide (R00610, EC 1.5.3.1). Catalysed by sarcosine oxidase: solA (K1T35_04520), solA (K1T35_17375), solA (K1T35_28555); sarcosine oxidase, subunit alpha: K1T35_07070; sarcosine oxidase, subunit beta: K1T35_07080; sarcosine oxidase, subunit delta: K1T35_07075; sarcosine oxidase, subunit gamma: K1T35_07065. Alternatively: Sarcosine + Tetrahydrofolate + Oxygen <=> Glycine + 5,10-Methylenetetrahydrofolate + Hydrogen peroxide (R12967, EC 1.5.3.24). Catalysed by sarcosine oxidase, subunit alpha: K1T35_07070; sarcosine oxidase, subunit beta: K1T35_07080; sarcosine oxidase, subunit delta: K1T35_07075; sarcosine oxidase, subunit gamma: K1T35_07065.
4. Glycine <=> L-Serine. 5,10-Methylenetetrahydrofolate + Glycine + H2O <=> Tetrahydrofolate + L-Serine (R00945, EC 2.1.2.1). Catalysed by glycine hydroxymethyltransferase: K1T35_07085, K1T35_40865.
5. L-Serine <=> Pyruvate. L-Serine <=> Pyruvate + Ammonia (R00220, EC 4.3.1.17, 4.3.1.19). Catalysed by L-serine dehydratase: K1T35_07045; threonine dehydratase: ilvA (K1T35_04915), ilvA (K1T35_13580), K1T35_15725, K1T35_41090.

Reaction sequence 24
1. Ammonia <=> L-Glutamine. ATP + L-Glutamate + Ammonia <=> ADP + Orthophosphate + L-Glutamine (R00253, EC 6.3.1.2). Catalysed by glutamine synthetase: glnA (K1T35_20535), glnT (K1T35_20945), K1T35_21090, K1T35_24695, K1T35_27675, glnA (K1T35_29450), glnA (K1T35_33710), K1T35_35675.
2. L-Glutamine <=> Carbamoyl phosphate. 2 ATP + L-Glutamine + HCO3- + H2O <=> 2 ADP + Orthophosphate + L-Glutamate + Carbamoyl phosphate (R00575, EC 6.3.5.5). Catalysed by carbamoyl-phosphate synthase large subunit: carB (K1T35_22705); carbamoyl-phosphate synthase small subunit: carA (K1T35_22700).
3. Carbamoyl phosphate <=> L-Citrulline. Carbamoyl phosphate + L-Ornithine <=> Orthophosphate + L-Citrulline (R01398, EC 2.1.3.3). Catalysed by ornithine carbamoyltransferase: argF (K1T35_16390), argF (K1T35_37625).
4. L-Citrulline <=> N-(L-Arginino)succinate. ATP + L-Citrulline + L-Aspartate <=> AMP + Diphosphate + N-(L-Arginino)succinate (R01954, EC 6.3.4.5). Catalysed by argininosuccinate synthase: argG (K1T35_16400).
5. N-(L-Arginino)succinate <=> L-Arginine. N-(L-Arginino)succinate <=> Fumarate + L-Arginine (R01086, EC 4.3.2.1). Catalysed by argininosuccinate lyase: argH (K1T35_16405).
6. L-Arginine <=> CO2 + Ammonia. L-Arginine + 2 H2O <=> L-Ornithine + CO2 + 2 Ammonia (R13308, EC 3.5.3.27). Catalysed by arginine dihydrolase: K1T35_22525.

Reaction sequence 25
1. L-Glutamate <=> N-Acetyl-L-glutamate. Acetyl-CoA + L-Glutamate <=> CoA + N-Acetyl-L-glutamate (R00259, EC 2.3.1.1). Catalysed by amino-acid N-acetyltransferase: K1T35_31745; glutamate N-acetyltransferase / amino-acid N-acetyltransferase: argJ (K1T35_16375); N-acetylglutamate synthase: K1T35_05450.
2. N-Acetyl-L-glutamate <=> N-Acetyl-L-glutamate 5-phosphate. ATP + N-Acetyl-L-glutamate <=> ADP + N-Acetyl-L-glutamate 5-phosphate (R02649, EC 2.7.2.8). Catalysed by acetylglutamate kinase: argB (K1T35_16380).
3. N-Acetyl-L-glutamate 5-phosphate <=> N-Acetyl-L-glutamate 5-semialdehyde. N-Acetyl-L-glutamate 5-semialdehyde + Orthophosphate + NADP+ <=> N-Acetyl-L-glutamate 5-phosphate + NADPH + H+ (R03443, EC 1.2.1.38). Catalysed by N-acetyl-gamma-glutamyl-phosphate reductase: argC (K1T35_16370).
4. N-Acetyl-L-glutamate 5-semialdehyde <=> N-Acetylornithine. N-Acetylornithine + 2-Oxoglutarate <=> N-Acetyl-L-glutamate 5-semialdehyde + L-Glutamate (R02283, EC 2.6.1.11). Catalysed by acetylornithine/N-succinyldiaminopimelate aminotransferase: K1T35_16385.
5. N-Acetylornithine <=> L-Ornithine. N-Acetylornithine + L-Glutamate <=> L-Ornithine + N-Acetyl-L-glutamate (R02282, EC 2.3.1.35). Catalysed by glutamate N-acetyltransferase / amino-acid N-acetyltransferase: argJ.

Reaction sequence 26
1. IMP <=> Xanthosine 5'-phosphate. IMP + NAD+ + H2O <=> Xanthosine 5'-phosphate + NADH + H+ (R01130, EC 1.1.1.205). Catalysed by IMP dehydrogenase: K1T35_42860, guaB (K1T35_42865).
2. Xanthosine 5'-phosphate <=> GMP. ATP + Xanthosine 5'-phosphate + Ammonia <=> AMP + Diphosphate + GMP (R01230, EC 6.3.5.2). Catalysed by GMP synthase (glutamine-hydrolysing): guaA (K1T35_42855). Alternatively: ATP + Xanthosine 5'-phosphate + L-Glutamine + H2O <=> AMP + Diphosphate + GMP + L-Glutamate (R01231, EC 6.3.5.2). Catalysed by GMP synthase (glutamine-hydrolysing): guaA.
3. GMP <=> GDP. ATP + GMP <=> ADP + GDP (R00332, EC 2.7.4.8). Catalysed by guanylate kinase: gmk (K1T35_22720).
4. GDP <=> GTP. ATP + GDP <=> ADP + GTP (R00330, EC 2.7.4.6). Catalysed by nucleoside-diphosphate kinase: ndk.

Reaction sequence 27
1. UMP <=> UDP. ATP + UMP <=> ADP + UDP (R00158, EC 2.7.4.22). Catalysed by uridylate kinase: pyrH (K1T35_32605).
2. UDP <=> UTP. ATP + UDP <=> ADP + UTP (R00156, EC 2.7.4.6). Catalysed by nucleoside-diphosphate kinase: ndk.
3. UTP <=> CTP. ATP + UTP + Ammonia <=> ADP + Orthophosphate + CTP (R00571, EC 6.3.4.2). Catalysed by CTP synthase: K1T35_16495. Alternatively: ATP + UTP + L-Glutamine + H2O <=> ADP + Orthophosphate + CTP + L-Glutamate (R00573, EC 6.3.4.2). Catalysed by CTP synthase: K1T35_16495.
4. CTP <=> CDP. ATP + CDP <=> ADP + CTP (R00570, EC 2.7.4.6). Catalysed by nucleoside-diphosphate kinase: ndk.

Reaction sequence 28
1. L-Aspartate <=> 4-Phospho-L-aspartate. Reaction R00480 (K1T35_01795), as in step 1 of reaction sequence 8.
2. 4-Phospho-L-aspartate <=> L-Aspartate 4-semialdehyde. Reaction R02291 (K1T35_01800), as in step 2 of reaction sequence 8.
3. L-Aspartate 4-semialdehyde <=> L-2,4-Diaminobutanoate. L-Glutamate + L-Aspartate 4-semialdehyde <=> 2-Oxoglutarate + L-2,4-Diaminobutanoate (R06977, EC 2.6.1.76). Catalysed by diaminobutyrate-2-oxoglutarate transaminase: K1T35_30645, ectB (K1T35_45260).

The pathway described above: Metabolic pathways - Pseudonocardia sp. DSM 110487
KEGG pathway psds01100
